Arginine and Proline Metabolism in Holdemania filiformis
Subsystem of Holdemania_filiformis_VPI_J1_31B_1_DSM_12042 (opencobra/cobratoolbox), a genome-scale metabolic model of Holdemania filiformis. It holds 5 reactions and 9 genes.

reaction | equation | compartment | EC | gene rule | PMID
EHGLAT: L-erythro-4-Hydroxyglutamate:2-oxoglutarate aminotransferase | 2-Oxoglutarate + erythro-4-hydroxy-L-glutamate(1-) => L-glutamate(1-) + 4-hydroxy-2-oxoglutarate(2-) | cytosol | 2.6.1.23 | (545696.5.peg.2195 and 545696.5.peg.2196) or 545696.5.peg.2457 or 545696.5.peg.472 or 545696.5.peg.694 | -
DDPGA: 2-dehydro-3-deoxy-phosphogluconate aldolase | 4-hydroxy-2-oxoglutarate(2-) <=> pyruvate + glyoxylate | cytosol | 4.1.3.16, 4.1.3.42 | 545696.5.peg.90 | -
MTAN: methylthioadenosine nucleosidase | H2O + 5-Methylthioadenosine => Adenine + 5-Methylthio-D-ribose | cytosol | 3.2.2.16, 3.2.2.9 | 545696.5.peg.2671 or 545696.5.peg.3008 | -
P5CRyr: L-ProlineNADP+ 5-oxidoreductase | NADP+ + L-proline <=> 2 H+ + NADPH + 1-Pyrroline-5-carboxylate | cytosol | - | 545696.5.peg.1015 | -
PRO1x: L-ProlineNAD+ 5-oxidoreductase | NAD+ + L-proline => 2 H+ + NADH + 1-Pyrroline-5-carboxylate | cytosol | 1.5.1.2, 1.5.99.8 | 545696.5.peg.1015 | -